One subsystem of AGORA2 Enterococcus faecium 504, a genome-scale metabolic model of Enterococcus faecium 504, version 2.01: 18 reactions and 23 genes.

1. 1,4-beta-D-Glucan glucohydrolase, EC 3.2.1.21
   cellobiose + Water -> 2 D-glucose  (cytosol)
   Genes: HMPREF1347_RS06750 or HMPREF1347_RS08470 or HMPREF1347_RS07755 or HMPREF1347_RS15145 or HMPREF1347_RS12955

2. beta-glucosidase (methyl-alpha-D-glucoside), EC 3.2.1.21
   Water + alpha-Methyl-D-glucoside <-> D-glucose + methanol  (cytosol)
   Genes: HMPREF1347_RS15145 or HMPREF1347_RS07755 or HMPREF1347_RS12955 or HMPREF1347_RS08470 or HMPREF1347_RS06750

3. beta-glucosidase, EC 3.2.1.21
   Water + beta-Methylglucoside <-> D-glucose + methanol  (cytosol)
   Genes: HMPREF1347_RS08470 or HMPREF1347_RS12955 or HMPREF1347_RS15145 or HMPREF1347_RS07755 or HMPREF1347_RS06750

4. Maltose phosphorylase, EC 2.4.1.8
   Maltose + hydrogenphosphate <-> beta D-Glucose 1-phosphate + D-glucose  (cytosol)
   Genes: (HMPREF1347_RS13010 or HMPREF1347_RS08575 or HMPREF1347_RS09405) and (HMPREF1347_RS09405 or HMPREF1347_RS08575 or HMPREF1347_RS13010 or WP_002319549.1 or WP_002400850.1)

5. alpha,alpha-Trehalose:orthophosphate beta-D-glucosyltransferase, EC 2.4.1.64
   hydrogenphosphate + Trehalose <-> beta D-Glucose 1-phosphate + D-glucose  (cytosol)
   Genes: (WP_002400850.1 or HMPREF1347_RS08575 or HMPREF1347_RS09405 or WP_002319549.1 or HMPREF1347_RS13010) and (HMPREF1347_RS09405 or HMPREF1347_RS08575 or HMPREF1347_RS13010)

6. Sucrose:sucrose 1F-beta-D-fructosyltransferase
   2 Sucrose <-> 1F-beta-D-Fructosylsucrose + D-glucose  (cytosol)
   Genes: HMPREF1347_RS06845 or WP_002297685.1

7. Maltodextrin glucosidase (dextrin), EC 3.2.1.20
   Dextrin + 5 Water -> 6 D-glucose  (cytosol)
   Genes: WP_002302020.1

8. 3 phospho D glyceroyl phosphate alpha D glucose 1 phosphate 6 phosphotransferase
   3-Phospho-D-glyceroyl phosphate + D-Glucose 1-phosphate <-> 3-Phospho-D-glycerate + Alpha-D-Glucose 1,6-bisphosphate  (cytosol)
   Genes: pfkA [WP_002304759.1] or HMPREF1347_RS08225

9. Isomaltose 6-alpha-D-glucanohydrolase, EC 3.2.1.10
   Water + Isomaltose, Brachiose -> 2 D-glucose  (cytosol)
   Genes: WP_002302020.1

10. maltose-6-phosphate hydrolase, EC 3.2.1.122
   Water + Maltose 6-phosphate -> D-Glucose 6-phosphate + D-glucose  (cytosol)
   Genes: WP_025478192.1 or HMPREF1347_RS07395

11. Maltodextrin glucosidase (maltoheptaose), EC 3.2.1.1
   Water + maltoheptaose -> D-glucose + Maltohexaose  (cytosol)
   Genes: WP_002302020.1

12. Maltodextrin glucosidase (maltohexaose), EC 3.2.1.1
   Water + Maltohexaose -> D-glucose + maltopentaose  (cytosol)
   Genes: WP_002302020.1

13. Maltodextrin glucosidase (maltopentaose), EC 3.2.1.1
   Water + maltopentaose -> D-glucose + Maltotetraose  (cytosol)
   Genes: WP_002302020.1

14. Maltodextrin glucosidase (maltotetraose), EC 3.2.1.1
   Water + Maltotetraose -> D-glucose + maltotriose  (cytosol)
   Genes: WP_002302020.1

15. Maltodextrin Glucosidase (Maltotriose), EC 3.2.1.20
   Water + maltotriose -> D-glucose + Maltose  (cytosol)
   Genes: WP_002302020.1

16. Alpha-Glucosidase, EC 3.2.1.20
   Water + Maltose -> 2 D-glucose  (cytosol)
   Genes: WP_002302020.1 or HMPREF1347_RS10135 or (HMPREF1347_RS07305 or WP_002376136.1)

17. maltose O-acetyltransferase, EC 2.3.1.79
   Acetyl-CoA + Maltose <-> Acetyl-maltose + Coenzyme A  (cytosol)
   Genes: HMPREF1347_RS11970 or WP_002376981.1

18. trehalose-6-phosphate hydrolase, EC 3.2.1.93
   Water + alpha,alpha-Trehalose 6-phosphate -> D-Glucose 6-phosphate + D-glucose  (cytosol)
   Genes: HMPREF1347_RS07475

Genes: HMPREF1347_RS06750, HMPREF1347_RS08470, HMPREF1347_RS07755, HMPREF1347_RS15145, HMPREF1347_RS12955, WP_002302020.1, pfkA, HMPREF1347_RS08225, HMPREF1347_RS10135, HMPREF1347_RS07305, WP_002376136.1, WP_025478192.1, HMPREF1347_RS07395, HMPREF1347_RS11970, WP_002376981.1, HMPREF1347_RS13010, HMPREF1347_RS08575, HMPREF1347_RS09405, WP_002319549.1, WP_002400850.1, HMPREF1347_RS06845, WP_002297685.1, HMPREF1347_RS07475

Subsystem: Starch and sucrose metabolism